AGORA2 Eubacterium ramulus ATCC 29099: Sulfur metabolism
Organism: Eubacterium ramulus ATCC 29099
4 reactions and 6 genes.

- 3 Oxidized ferredoxin + 3 H2O + Hydrogen sulfide <=> 3 Reduced ferredoxin + 2 H+ + Sulfite in the cytosol. Sulfite reductase (ferredoxin) (EC 1.8.7.1), encoded by g.208433.CDS.1436.
- AMP + FAD + 2 H+ + Sulfite <=> 5-adenylyl sulfate(2-) + FADH2 in the cytosol. AMP,sulfite:(FAD) oxidoreductase (EC 1.8.99.2), encoded by unknown gene and g.208433.CDS.2156.
- ATP + GTP + H2O + sulfate => 5-adenylyl sulfate(2-) + GDP + phosphate + Diphosphate in the cytosol. Sulfate adenyltransferase (EC 2.7.7.4), encoded by g.208433.CDS.2416 and g.208433.CDS.2585.
- H+ + NADPH + Oxidized thioredoxin <=> NADP+ + Reduced thioredoxin in the cytosol. Thioredoxin reductase (EC 1.8.1.9), encoded by g.208433.CDS.2755 or g.208433.CDS.2359.